Pyruvate metabolism in Leptotrichia hofstadii F0254
Subsystem of AGORA2 Leptotrichia hofstadii F0254, a genome-scale metabolic model of Leptotrichia hofstadii F0254, version 2.01. It holds 13 reactions and 16 genes.
Reactions are grouped by the subsystem they have in other AGORA2 strains.

1. acetaldehyde dehydrogenase (acetylating), EC 1.2.1.10
   Acetaldehyde + CoA + NAD+ <-> Acetyl-CoA + H+ + NADH  (cytoplasm)
   Genes: GCWU000323_RS08385 or GCWU000323_RS11065

2. Acetyl-CoA:carbon-dioxide ligase (ADP-forming), EC 6.4.1.2
   Acetyl-CoA + Carboxybiotin-carboxyl-carrier protein -> Holocarboxylase (biotin covalent bound to Lys residue of apoC) + Malonyl-CoA  (cytoplasm)
   Genes: GCWU000323_RS11135 and unknown gene

3. phosphotransacetylase, EC 2.3.1.8
   Acetyl-CoA + phosphate <-> Acetyl phosphate + CoA  (cytoplasm)
   Genes: GCWU000323_RS09890

4. acetate kinase, EC 2.7.2.1
   Acetate + ATP <-> Acetyl phosphate + ADP  (cytoplasm)
   Genes: GCWU000323_RS09895

5. alcohol dehydrogenase (glycerol), EC 1.1.1.1
   D-Glyceraldehyde + H+ + NADH <-> Glycerol + NAD+  (cytoplasm)
   Genes: GCWU000323_RS00170 or GCWU000323_RS11065 or GCWU000323_RS08355

6. phosphoenolpyruvate carboxylase, reversible, EC 4.1.1.31
   H+ + Oxaloacetate + phosphate <-> CO2 + H2O + Phosphoenolpyruvate  (cytoplasm)
   Genes: GCWU000323_RS11040

7. Dihydroxyacetone phosphotransferase, EC 2.7.1.121
   glycerone + Phosphoenolpyruvate -> Dihydroxyacetone phosphate + Pyruvate  (cytoplasm)
   Genes: GCWU000323_RS02780 or GCWU000323_RS02780 or GCWU000323_RS07830

8. D-Lactate Dehydrogenase, EC 1.1.1.28
   D-lactate + NAD+ <-> H+ + NADH + Pyruvate  (cytoplasm)
   Genes: GCWU000323_RS01830

9. pyruvate formate lyase, EC 2.3.1.54
   CoA + Pyruvate -> Acetyl-CoA + Formate  (cytoplasm)
   Genes: GCWU000323_RS11445 or GCWU000323_RS11440 or GCWU000323_RS10255

10. D-Lactate dehydrogenase irreversible, EC 1.1.2.4, 1.1.2.5
   2 Ferricytochrome c + D-lactate -> 2 Ferrocytochrome C + 2 H+ + Pyruvate  (cytoplasm)
   Genes: GCWU000323_RS01830

11. Hydroxyacylglutathione Hydrolase, EC 3.1.2.6
   H2O + (R)-S-lactoylglutathionate(1-) -> Reduced glutathione + H+ + D-lactate  (cytoplasm)
   Genes: GCWU000323_RS00830

12. Lactoylglutathione Lyase, EC 4.4.1.5
   Reduced glutathione + methylglyoxal -> (R)-S-lactoylglutathionate(1-)  (cytoplasm)
   Genes: GCWU000323_RS00540

13. D-lactate dehydrogenase, EC 1.1.2.4
   D-lactate + Ubiquinone-8 -> Pyruvate + Ubiquinol-8  (cytoplasm)
   Genes: GCWU000323_RS01830